blankName (saracardoso/Metabolic_Models): Transport reactions (part 7 of 21)
Organism: Homo sapiens
4034 reactions and 586 genes.

988. MAR05942
   ornithine [extracellular] + serine [cytosol] -> ornithine [cytosol] + serine [extracellular]
   Genes: SLC7A9 and SLC7A6 and SLC3A1
   Evidence: PMID 14770309, 14770310 Closed in the default model.

989. MAR05864
   Na+ [extracellular] + ornithine [cytosol] + tyrosine [extracellular] -> Na+ [cytosol] + ornithine [extracellular] + tyrosine [cytosol]
   Genes: SLC7A6
   Evidence: PMID 14770309, 14770310 Closed in the default model.

990. MAR05944
   ornithine [extracellular] + tryptophan [cytosol] -> ornithine [cytosol] + tryptophan [extracellular]
   Genes: SLC7A9 and SLC7A6 and SLC3A1
   Evidence: PMID 14770309, 14770310 Closed in the default model.

991. MAR05879
   Na+ [extracellular] + ornithine [cytosol] + proline [extracellular] -> Na+ [cytosol] + ornithine [extracellular] + proline [cytosol]
   Genes: SLC7A6
   Evidence: PMID 14770309, 14770310 Closed in the default model.

992. MAR05945
   ornithine [extracellular] + phenylalanine [cytosol] -> ornithine [cytosol] + phenylalanine [extracellular]
   Genes: SLC7A9 and SLC7A6 and SLC3A1
   Evidence: PMID 14770309, 14770310 Closed in the default model.

993. MAR05889
   Na+ [extracellular] + ornithine [cytosol] + valine [extracellular] -> Na+ [cytosol] + ornithine [extracellular] + valine [cytosol]
   Genes: SLC7A6
   Evidence: PMID 14770309, 14770310 Closed in the default model.

994. MAR05946
   ornithine [extracellular] + tyrosine [cytosol] -> ornithine [cytosol] + tyrosine [extracellular]
   Genes: SLC7A9 and SLC7A6 and SLC3A1
   Evidence: PMID 14770309, 14770310 Closed in the default model.

995. MAR05894
   Na+ [extracellular] + ornithine [cytosol] + threonine [extracellular] -> Na+ [cytosol] + ornithine [extracellular] + threonine [cytosol]
   Genes: SLC7A6
   Evidence: PMID 14770309, 14770310 Closed in the default model.

996. MAR05949
   ornithine [extracellular] + proline [cytosol] -> ornithine [cytosol] + proline [extracellular]
   Genes: SLC7A9 and SLC7A6 and SLC3A1
   Evidence: PMID 14770309, 14770310 Closed in the default model.

997. MAR06301
   lysine [mitochondria] + ornithine [cytosol] + H+ [inner mitochondria] -> H+ [mitochondria] + lysine [cytosol] + ornithine [mitochondria]
   Genes: SLC25A15 or SLC25A2
   Evidence: PMID 14598172 Closed in the default model.

998. MAR05877
   lysine [cytosol] + Na+ [extracellular] + proline [extracellular] -> lysine [extracellular] + Na+ [cytosol] + proline [cytosol]
   Genes: SLC7A6
   Evidence: PMID 14770309, 14770310 Closed in the default model.

999. MAR05917
   lysine [extracellular] + proline [cytosol] -> lysine [cytosol] + proline [extracellular]
   Genes: SLC7A9 and SLC7A6 and SLC3A1
   Evidence: PMID 14770309, 14770310 Closed in the default model.

1000. MAR05887
   lysine [cytosol] + Na+ [extracellular] + valine [extracellular] -> lysine [extracellular] + Na+ [cytosol] + valine [cytosol]
   Genes: SLC7A6
   Evidence: PMID 14770309, 14770310 Closed in the default model.

1001. MAR05919
   lysine [extracellular] + valine [cytosol] -> lysine [cytosol] + valine [extracellular]
   Genes: SLC7A9 and SLC7A6 and SLC3A1
   Evidence: PMID 14770309, 14770310 Closed in the default model.

1002. MAR05892
   lysine [cytosol] + Na+ [extracellular] + threonine [extracellular] -> lysine [extracellular] + Na+ [cytosol] + threonine [cytosol]
   Genes: SLC7A6
   Evidence: PMID 14770309, 14770310 Closed in the default model.

1003. MAR05920
   lysine [extracellular] + threonine [cytosol] -> lysine [cytosol] + threonine [extracellular]
   Genes: SLC7A9 and SLC7A6 and SLC3A1
   Evidence: PMID 14770309, 14770310 Closed in the default model.

1004. MAR06302
   lysine [cytosol] + ornithine [mitochondria] + H+ [inner mitochondria] -> H+ [mitochondria] + lysine [mitochondria] + ornithine [cytosol]
   Genes: SLC25A15 or SLC25A2
   Evidence: PMID 14598172 Closed in the default model.

1005. MAR06305
   citrulline [cytosol] + H+ [cytosol] + lysine [mitochondria] -> citrulline [mitochondria] + H+ [mitochondria] + lysine [cytosol]
   Genes: SLC25A2
   Evidence: PMID 14598172 Closed in the default model.

1006. MAR06306
   citrulline [mitochondria] + lysine [cytosol] + H+ [inner mitochondria] -> citrulline [cytosol] + H+ [mitochondria] + lysine [mitochondria]
   Genes: SLC25A2
   Evidence: PMID 14598172 Closed in the default model.

1007. MAR06315
   citrulline [cytosol] + histidine [mitochondria] + H+ [inner mitochondria] -> citrulline [mitochondria] + H+ [mitochondria] + histidine [cytosol]
   Genes: SLC25A2
   Evidence: PMID 14598172 Closed in the default model.

1008. MAR06317
   citrulline [mitochondria] + ornithine [cytosol] + H+ [inner mitochondria] -> citrulline [cytosol] + H+ [mitochondria] + ornithine [mitochondria]
   Genes: SLC25A15 or SLC25A2
   Evidence: PMID 14598172 Closed in the default model.

1009. MAR06318
   citrulline [cytosol] + H+ [cytosol] + ornithine [mitochondria] -> citrulline [mitochondria] + H+ [mitochondria] + ornithine [cytosol]
   Genes: SLC25A15 or SLC25A2
   Evidence: PMID 14598172 Closed in the default model.

1010. MAR06327
   citrulline [mitochondria] + H+ [inner mitochondria] -> citrulline [cytosol] + H+ [mitochondria]
   Genes: SLC25A15 or SLC25A2
   Evidence: PMID 14598172, 8132483 Closed in the default model.

1011. Mitochondrial Carrier (Mc) Tcdb:2.A.29.19.1
   citrulline [cytosol] + ornithine [mitochondria] -> citrulline [mitochondria] + ornithine [cytosol]
   Genes: SLC25A2
   Evidence: PMID 14770309, 14770310 Closed in the default model.

1012. Citrulline Mitochondrial Transport via Proton Antiport, EC 3.2.1.14
   citrulline [mitochondria] -> citrulline [cytosol]
   Genes: SLC25A15 or SLC25A2
   Evidence: PMID 14598172 Closed in the default model.

1013. MAR05105
   H+ [cytosol] + ornithine [mitochondria] -> H+ [mitochondria] + ornithine [cytosol]
   Genes: SLC25A15 or SLC25A2
   Evidence: PMID 14598172, 8132483

1014. MAR06325
   histidine [cytosol] + H+ [inner mitochondria] -> H+ [mitochondria] + histidine [mitochondria]
   Genes: SLC25A2 Closed in the default model.

1015. MAR06326
   histidine [mitochondria] + H+ [inner mitochondria] -> H+ [mitochondria] + histidine [cytosol]
   Genes: SLC25A2
   Evidence: PMID 14598172, 8132483 Closed in the default model.

1016. MAR06321
   H+ [cytosol] + lysine [mitochondria] -> H+ [mitochondria] + lysine [cytosol]
   Genes: SLC25A15 or SLC25A2
   Evidence: PMID 14598172, 8132483 Closed in the default model.

1017. MAR08016
   lysine [cytosol] -> lysine [peroxisome]

1018. MAR08918
   lysine [cytosol] <-> lysine [nucleus]

1019. MAR05091
   threonine [extracellular] -> threonine [cytosol]
   Genes: (SLC7A8 and SLC3A2) or SLC7A2 or SLC7A5 or SLC36A1 or SLC7A10 or SLC7A1 or SLC43A1 or SLC7A7 or SLC7A3 or SLC43A2
   Evidence: PMID 12930836, 16288981, 911815, 10049700, 10574970, 11389679, 11557028, 11564694, 12824232, 14574404 Closed in the default model.

1020. MAR05509
   serine [cytosol] + threonine [extracellular] <-> serine [extracellular] + threonine [cytosol]
   Genes: SLC7A5
   Evidence: PMID 14770309, 14770310

1021. MAR05079
   serine [extracellular] -> serine [cytosol]
   Genes: (SLC7A8 and SLC3A2) or SLC7A2 or SLC7A5 or SLC36A1 or SLC7A10 or SLC7A1 or SLC43A1 or SLC7A7 or SLC7A3 or SLC43A2
   Evidence: PMID 12930836, 16288981, 911815, 10049700, 10574970, 11389679, 11557028, 11564694, 12824232, 14574404 Closed in the default model.

1022. MAR05501
   serine [cytosol] + tryptophan [extracellular] <-> serine [extracellular] + tryptophan [cytosol]
   Genes: SLC7A5
   Evidence: PMID 14770309, 14770310

1023. MAR05503
   serine [cytosol] + tyrosine [extracellular] <-> serine [extracellular] + tyrosine [cytosol]
   Genes: SLC7A5
   Evidence: PMID 14770309, 14770310

1024. MAR05508
   serine [cytosol] + valine [extracellular] <-> serine [extracellular] + valine [cytosol]
   Genes: SLC7A5
   Evidence: PMID 14770309, 14770310

1025. MAR05636
   Na+ [extracellular] + serine [extracellular] + tryptophan [cytosol] -> Na+ [cytosol] + serine [cytosol] + tryptophan [extracellular]
   Genes: SLC7A6 or SLC7A5
   Evidence: PMID 14770309, 14770310 Closed in the default model.

1026. MAR05665
   Na+ [extracellular] + serine [cytosol] + tryptophan [extracellular] -> Na+ [cytosol] + serine [extracellular] + tryptophan [cytosol]
   Genes: SLC7A6 or SLC7A5
   Evidence: PMID 14770309, 14770310 Closed in the default model.

1027. MAR05637
   Na+ [extracellular] + phenylalanine [cytosol] + serine [extracellular] -> Na+ [cytosol] + phenylalanine [extracellular] + serine [cytosol]
   Genes: SLC7A6 or SLC7A5
   Evidence: PMID 14770309, 14770310 Closed in the default model.

1028. MAR05682
   Na+ [extracellular] + phenylalanine [extracellular] + tryptophan [cytosol] -> Na+ [cytosol] + phenylalanine [cytosol] + tryptophan [extracellular]
   Genes: SLC7A6
   Evidence: PMID 14770309, 14770310 Closed in the default model.

1029. MAR05536
   phenylalanine [cytosol] + proline [extracellular] -> phenylalanine [extracellular] + proline [cytosol]
   Genes: SLC7A5 or ABCA1
   Evidence: PMID 14770309, 14770310 Closed in the default model.

1030. MAR05683
   Na+ [extracellular] + phenylalanine [extracellular] + tyrosine [cytosol] -> Na+ [cytosol] + phenylalanine [cytosol] + tyrosine [extracellular]
   Genes: SLC7A6
   Evidence: PMID 14770309, 14770310 Closed in the default model.

1031. MAR05538
   phenylalanine [cytosol] + valine [extracellular] -> phenylalanine [extracellular] + valine [cytosol]
   Genes: SLC7A5 or ABCA1
   Evidence: PMID 14770309, 14770310 Closed in the default model.

1032. MAR05686
   Na+ [extracellular] + phenylalanine [extracellular] + proline [cytosol] -> Na+ [cytosol] + phenylalanine [cytosol] + proline [extracellular]
   Genes: SLC7A6
   Evidence: PMID 14770309, 14770310 Closed in the default model.

1033. MAR05539
   phenylalanine [cytosol] + threonine [extracellular] -> phenylalanine [extracellular] + threonine [cytosol]
   Genes: SLC7A5 or ABCA1
   Evidence: PMID 14770309, 14770310 Closed in the default model.

1034. MAR05688
   Na+ [extracellular] + phenylalanine [extracellular] + valine [cytosol] -> Na+ [cytosol] + phenylalanine [cytosol] + valine [extracellular]
   Genes: SLC7A6
   Evidence: PMID 14770309, 14770310 Closed in the default model.

1035. MAR05667
   Na+ [extracellular] + phenylalanine [cytosol] + tryptophan [extracellular] -> Na+ [cytosol] + phenylalanine [extracellular] + tryptophan [cytosol]
   Genes: SLC7A6 or SLC7A5
   Evidence: PMID 14770309, 14770310 Closed in the default model.

1036. MAR05689
   Na+ [extracellular] + phenylalanine [extracellular] + threonine [cytosol] -> Na+ [cytosol] + phenylalanine [cytosol] + threonine [extracellular]
   Genes: SLC7A6
   Evidence: PMID 14770309, 14770310 Closed in the default model.

1037. MAR05698
   Na+ [extracellular] + phenylalanine [cytosol] + tyrosine [extracellular] -> Na+ [cytosol] + phenylalanine [extracellular] + tyrosine [cytosol]
   Genes: SLC7A6
   Evidence: PMID 14770309, 14770310 Closed in the default model.

1038. Transport of L-Phenylalanine by Atb0 Transporter
   chloride [extracellular] + 2 Na+ [extracellular] + phenylalanine [extracellular] -> chloride [cytosol] + 2 Na+ [cytosol] + phenylalanine [cytosol]
   Genes: SLC6A14
   Evidence: PMID 18195088 Closed in the default model.

1039. MAR05743
   Na+ [extracellular] + phenylalanine [cytosol] + proline [extracellular] -> Na+ [cytosol] + phenylalanine [extracellular] + proline [cytosol]
   Genes: SLC7A6
   Evidence: PMID 14770309, 14770310 Closed in the default model.

1040. Transport of Phenylalanine by Y+Lat1 Or Y+Lat2 with Symport of H
   arginine [cytosol] + H+ [extracellular] + phenylalanine [extracellular] -> arginine [extracellular] + H+ [cytosol] + phenylalanine [cytosol]
   Genes: (SLC7A6 and SLC3A2) or (SLC7A7 and SLC3A2)
   Evidence: PMID 11546643, 18195088

1041. MAR05773
   Na+ [extracellular] + phenylalanine [cytosol] + valine [extracellular] -> Na+ [cytosol] + phenylalanine [extracellular] + valine [cytosol]
   Genes: SLC7A6
   Evidence: PMID 14770309, 14770310 Closed in the default model.

1042. Phenylalanine Transport by B0At3
   chloride [extracellular] + Na+ [extracellular] + phenylalanine [extracellular] -> chloride [cytosol] + Na+ [cytosol] + phenylalanine [cytosol]
   Genes: CLTRN and SLC6A18 Closed in the default model.

1043. MAR05788
   Na+ [extracellular] + phenylalanine [cytosol] + threonine [extracellular] -> Na+ [cytosol] + phenylalanine [extracellular] + threonine [cytosol]
   Genes: SLC7A6
   Evidence: PMID 14770309, 14770310 Closed in the default model.

1044. MAR05530
   threonine [cytosol] + tryptophan [extracellular] -> threonine [extracellular] + tryptophan [cytosol]
   Genes: SLC7A5 or ABCA1
   Evidence: PMID 14770309, 14770310 Closed in the default model.

1045. MAR05326
   Na+ [extracellular] + threonine [extracellular] -> Na+ [cytosol] + threonine [cytosol]
   Genes: SLC6A15 or SLC38A1 or SLC38A2 or SLC38A4 or SLC6A14
   Evidence: PMID 12845534, 10823827, 11452978, 15632147 Closed in the default model.

1046. MAR05547
   threonine [cytosol] + tyrosine [extracellular] -> threonine [extracellular] + tyrosine [cytosol]
   Genes: SLC7A5 or SLC4A5
   Evidence: PMID 14770309, 14770310 Closed in the default model.

1047. MAR05565
   proline [cytosol] + threonine [extracellular] <-> proline [extracellular] + threonine [cytosol]
   Genes: SLC7A5
   Evidence: PMID 14770309, 14770310

1048. MAR05544
   proline [cytosol] + tyrosine [extracellular] <-> proline [extracellular] + tyrosine [cytosol]
   Genes: SLC7A5
   Evidence: PMID 14770309, 14770310

1049. MAR05564
   proline [cytosol] + valine [extracellular] <-> proline [extracellular] + valine [cytosol]
   Genes: SLC7A5
   Evidence: PMID 14770309, 14770310

1050. MAR05740
   Na+ [extracellular] + proline [extracellular] + serine [cytosol] -> Na+ [cytosol] + proline [cytosol] + serine [extracellular]
   Genes: SLC7A6
   Evidence: PMID 14770309, 14770310 Closed in the default model.

1051. MAR05527
   proline [cytosol] + tryptophan [extracellular] -> proline [extracellular] + tryptophan [cytosol]
   Genes: SLC7A5 or ABCA1
   Evidence: PMID 14770309, 14770310 Closed in the default model.

1052. MAR05742
   Na+ [extracellular] + proline [extracellular] + tryptophan [cytosol] -> Na+ [cytosol] + proline [cytosol] + tryptophan [extracellular]
   Genes: SLC7A6
   Evidence: PMID 14770309, 14770310 Closed in the default model.

1053. MAR05641
   Na+ [extracellular] + proline [cytosol] + serine [extracellular] -> Na+ [cytosol] + proline [extracellular] + serine [cytosol]
   Genes: SLC7A6 or SLC7A5
   Evidence: PMID 14770309, 14770310 Closed in the default model.

1054. MAR05744
   Na+ [extracellular] + proline [extracellular] + tyrosine [cytosol] -> Na+ [cytosol] + proline [cytosol] + tyrosine [extracellular]
   Genes: SLC7A6
   Evidence: PMID 14770309, 14770310 Closed in the default model.

1055. MAR05671
   Na+ [extracellular] + proline [cytosol] + tryptophan [extracellular] -> Na+ [cytosol] + proline [extracellular] + tryptophan [cytosol]
   Genes: SLC7A6 or SLC7A5
   Evidence: PMID 14770309, 14770310 Closed in the default model.

1056. MAR05748
   Na+ [extracellular] + proline [extracellular] + valine [cytosol] -> Na+ [cytosol] + proline [cytosol] + valine [extracellular]
   Genes: SLC7A6
   Evidence: PMID 14770309, 14770310 Closed in the default model.

1057. MAR05701
   Na+ [extracellular] + proline [cytosol] + tyrosine [extracellular] -> Na+ [cytosol] + proline [extracellular] + tyrosine [cytosol]
   Genes: SLC7A6
   Evidence: PMID 14770309, 14770310 Closed in the default model.

1058. MAR05749
   Na+ [extracellular] + proline [extracellular] + threonine [cytosol] -> Na+ [cytosol] + proline [cytosol] + threonine [extracellular]
   Genes: SLC7A6
   Evidence: PMID 14770309, 14770310 Closed in the default model.

1059. MAR05777
   Na+ [extracellular] + proline [cytosol] + valine [extracellular] -> Na+ [cytosol] + proline [extracellular] + valine [cytosol]
   Genes: SLC7A6
   Evidence: PMID 14770309, 14770310 Closed in the default model.

1060. MAR06373
   H+ [extracellular] + proline [extracellular] -> H+ [cytosol] + proline [cytosol]
   Genes: SLC36A1 or SLC36A4 or SLC36A3 or SLC36A2
   Evidence: PMID 12748860 Closed in the default model.

1061. MAR05792
   Na+ [extracellular] + proline [cytosol] + threonine [extracellular] -> Na+ [cytosol] + proline [extracellular] + threonine [cytosol]
   Genes: SLC7A6
   Evidence: PMID 14770309, 14770310 Closed in the default model.

1062. MAR08938
   2 Na+ [extracellular] + proline [extracellular] -> 2 Na+ [cytosol] + proline [cytosol]
   Genes: SLC6A7 Closed in the default model.

1063. MAR04963
   glutamate [mitochondria] + proline [cytosol] -> glutamate [cytosol] + proline [mitochondria]
   Evidence: PMID 11004451, 8898903 Closed in the default model.

1064. MAR04931
   cystine [extracellular] + glutamate [cytosol] -> cystine [cytosol] + glutamate [extracellular]
   Genes: SLC7A11 and SLC3A2
   Evidence: PMID 14770309, 14770310

1065. MAR04932
   glutamate [extracellular] + H+ [extracellular] + K+ [cytosol] + 3 Na+ [extracellular] -> glutamate [cytosol] + H+ [cytosol] + K+ [extracellular] + 3 Na+ [cytosol]
   Genes: SLC1A3 or SLC1A6 or SLC1A1 or SLC1A2 or SLC1A7
   Evidence: PMID 14530974 Closed in the default model.

1066. MAR05332
   ATP [cytosol] + glutamate [cytosol] + H2O [cytosol] -> ADP [cytosol] + glutamate [extracellular] + H+ [cytosol] + Pi [cytosol]
   Genes: SLC17A6 or SLC17A7 or SLC17A8 Closed in the default model.

1067. MAR05330
   glutamate [extracellular] + Na+ [extracellular] -> glutamate [cytosol] + Na+ [cytosol]
   Genes: SLC1A3 or SLC1A6 or SLC1A1 or SLC1A2 or SLC1A7 or SLC6A19 or SLC25A20
   Evidence: PMID 10823827 Closed in the default model.

1068. MAR03825
   aspartate [mitochondria] + glutamate [cytosol] + H+ [inner mitochondria] -> aspartate [cytosol] + glutamate [mitochondria] + H+ [mitochondria]
   Genes: SLC25A13 or SLC25A12
   Evidence: PMID 14598172, 18406340

1069. MAR09737
   aspartate [cytosol] -> aspartate [extracellular] Closed in the default model.

1070. MAR05328
   aspartate [extracellular] + Na+ [extracellular] -> aspartate [cytosol] + Na+ [cytosol]
   Genes: SLC1A3 or SLC1A6 or SLC1A1 or SLC1A2 or SLC25A20
   Evidence: PMID 10823827 Closed in the default model.

1071. MAR03863
   3-sulfinoalanine [cytosol] + aspartate [mitochondria] <-> 3-sulfinoalanine [mitochondria] + aspartate [cytosol]
   Genes: SLC25A13 or SLC25A12

1072. MAR03864
   3-sulfinoalanine [mitochondria] + glutamate [cytosol] + H+ [inner mitochondria] -> 3-sulfinoalanine [cytosol] + glutamate [mitochondria] + H+ [mitochondria]
   Genes: SLC25A13 or SLC25A12 Closed in the default model.

1073. MAR05447
   aspartate [extracellular] + H+ [extracellular] + K+ [cytosol] + 3 Na+ [extracellular] -> aspartate [cytosol] + H+ [cytosol] + K+ [extracellular] + 3 Na+ [cytosol]
   Genes: SLC1A3 or SLC1A6 or SLC1A1 or SLC1A2 or SLC1A7
   Evidence: PMID 14530974 Closed in the default model.

1074. Aspartate Intake by System Asct-1 Transporter
   aspartate [extracellular] + Na+ [extracellular] + proline [cytosol] -> aspartate [cytosol] + Na+ [cytosol] + proline [extracellular]
   Genes: SLC1A4
   Evidence: PMID 14502423, 11824937

1075. MAR09617
   chloride [extracellular] + Na+ [extracellular] + proline [extracellular] -> chloride [cytosol] + Na+ [cytosol] + proline [cytosol]
   Genes: SLC6A7 Closed in the default model.

1076. MAR05125
   proline [cytosol] + H+ [inner mitochondria] -> H+ [mitochondria] + proline [mitochondria]
   Evidence: PMID 11004451 Closed in the default model.

1077. MAR05126
   proline [mitochondria] + H+ [inner mitochondria] -> H+ [mitochondria] + proline [cytosol] Closed in the default model.

1078. Transport of L-Proline   via Proton Symport, Reversible, Lysosomal, EC 1.14.11.2
   H+ [lysosome] + proline [lysosome] <-> H+ [cytosol] + proline [cytosol]
   Genes: SLC36A1
   Evidence: PMID 11390972, 11959859

1079. Transport of L-Proline, Mitochondrial, EC 1.5.99.8
   proline [cytosol] -> proline [mitochondria] Closed in the default model.

1080. Glutamate Intake by System Asct-1 Transporter
   glutamate [extracellular] + Na+ [extracellular] + proline [cytosol] -> glutamate [cytosol] + Na+ [cytosol] + proline [extracellular]
   Genes: SLC1A4
   Evidence: PMID 14502423, 11824937

1081. MAR05122
   glutamate [cytosol] + H+ [cytosol] -> glutamate [mitochondria] + H+ [mitochondria]
   Genes: SLC25A22 or SLC25A18
   Evidence: PMID 14598172, 8132483 Closed in the default model.

1082. MAR08888
   glutamate [cytosol] <-> glutamate [endoplasmic reticulum]

1083. Orotate-Glutamate Antiport, EC 3.1.1.31
   glutamate [cytosol] + orotate [extracellular] -> glutamate [extracellular] + orotate [cytosol]
   Genes: SLC22A7 Closed in the default model.

1084. Glutamate Transport by B0At3
   chloride [extracellular] + glutamate [extracellular] + Na+ [extracellular] -> chloride [cytosol] + glutamate [cytosol] + Na+ [cytosol]
   Genes: CLTRN and SLC6A18 Closed in the default model.

1085. MAR04875
   orotate [cytosol] <-> orotate [extracellular]
   Evidence: PMID 7419607

1086. Orotate Transporter
   H+ [extracellular] + orotate [extracellular] -> H+ [cytosol] + orotate [cytosol]
   Evidence: PMID 21749716 Closed in the default model.

1087. Transport of L-Proline by the Apical Imino Amino Acid Transporters
   chloride [extracellular] + 2 Na+ [extracellular] + proline [extracellular] -> chloride [cytosol] + 2 Na+ [cytosol] + proline [cytosol]
   Genes: CLTRN and SLC6A20
   Evidence: PMID 19657969, 15632147, 18195088, 18400692 Closed in the default model.

1088. MAR05572
   threonine [cytosol] + valine [extracellular] <-> threonine [extracellular] + valine [cytosol]
   Genes: SLC7A5
   Evidence: PMID 14770309, 14770310

1089. MAR05785
   Na+ [extracellular] + serine [cytosol] + threonine [extracellular] -> Na+ [cytosol] + serine [extracellular] + threonine [cytosol]
   Genes: SLC7A6 or SLC1A5 or SLC1A4
   Evidence: PMID 14770309, 14770310 Closed in the default model.

1090. MAR05638
   Na+ [extracellular] + serine [extracellular] + tyrosine [cytosol] -> Na+ [cytosol] + serine [cytosol] + tyrosine [extracellular]
   Genes: SLC7A6 or SLC7A5
   Evidence: PMID 14770309, 14770310 Closed in the default model.

1091. MAR05695
   Na+ [extracellular] + serine [cytosol] + tyrosine [extracellular] -> Na+ [cytosol] + serine [extracellular] + tyrosine [cytosol]
   Genes: SLC7A6
   Evidence: PMID 14770309, 14770310 Closed in the default model.

1092. MAR05643
   Na+ [extracellular] + serine [extracellular] + valine [cytosol] -> Na+ [cytosol] + serine [cytosol] + valine [extracellular]
   Genes: SLC7A6 or SLC7A5
   Evidence: PMID 14770309, 14770310 Closed in the default model.

1093. MAR05770
   Na+ [extracellular] + serine [cytosol] + valine [extracellular] -> Na+ [cytosol] + serine [extracellular] + valine [cytosol]
   Genes: SLC7A6
   Evidence: PMID 14770309, 14770310 Closed in the default model.

1094. MAR05644
   Na+ [extracellular] + serine [extracellular] + threonine [cytosol] -> Na+ [cytosol] + serine [cytosol] + threonine [extracellular]
   Genes: SLC7A6 or SLC1A5 or SLC1A4
   Evidence: PMID 14770309, 14770310 Closed in the default model.

1095. MAR08687
   cystine [extracellular] + serine [cytosol] -> cystine [cytosol] + serine [extracellular]
   Genes: SLC7A9 and SLC7A6 and SLC3A1 Closed in the default model.

1096. MAR06374
   H+ [extracellular] + serine [extracellular] -> H+ [cytosol] + serine [cytosol]
   Genes: SLC36A1 or SLC36A4 or SLC36A3 or SLC36A2
   Evidence: PMID 12748860 Closed in the default model.

1097. MAR05114
   serine [cytosol] -> serine [mitochondria]
   Genes: SFXN1 or SFXN3
   Evidence: PMID 30442778

1098. MAR04468
   serine [cytosol] -> serine [peroxisome] Closed in the default model.

1099. MAR06375
   Na+ [extracellular] + serine [extracellular] -> Na+ [cytosol] + serine [cytosol]
   Genes: SLC6A15 or SLC38A1 or SLC38A2 or SLC38A4 or SLC6A19 or SLC6A14
   Evidence: PMID 12845534, 10823827, 11452978, 15632147 Closed in the default model.

1100. MAR06381
   H+ [cytosol] + Na+ [extracellular] + serine [extracellular] -> H+ [extracellular] + Na+ [cytosol] + serine [cytosol]
   Genes: SLC38A5 or SLC38A1 or SLC38A2 or SLC38A4 or SLC6A14
   Evidence: PMID 12845534 Closed in the default model.

1101. MAR08735
   H+ [cytosol] + 2 Na+ [extracellular] + serine [extracellular] -> H+ [extracellular] + 2 Na+ [cytosol] + serine [cytosol]
   Genes: SLC38A5 Closed in the default model.

1102. MAR09600
   chloride [extracellular] + 2 Na+ [extracellular] + serine [extracellular] -> chloride [cytosol] + 2 Na+ [cytosol] + serine [cytosol]
   Genes: SLC6A9 or SLC6A14 Closed in the default model.

1103. Serine Transport by B0At3
   chloride [extracellular] + Na+ [extracellular] + serine [extracellular] -> chloride [cytosol] + Na+ [cytosol] + serine [cytosol]
   Genes: CLTRN and SLC6A18 Closed in the default model.

1104. MAR05787
   Na+ [extracellular] + threonine [extracellular] + tryptophan [cytosol] -> Na+ [cytosol] + threonine [cytosol] + tryptophan [extracellular]
   Genes: SLC7A6
   Evidence: PMID 14770309, 14770310 Closed in the default model.

1105. MAR05674
   Na+ [extracellular] + threonine [cytosol] + tryptophan [extracellular] -> Na+ [cytosol] + threonine [extracellular] + tryptophan [cytosol]
   Genes: SLC7A6 or SLC7A5
   Evidence: PMID 14770309, 14770310 Closed in the default model.

1106. MAR05789
   Na+ [extracellular] + threonine [extracellular] + tyrosine [cytosol] -> Na+ [cytosol] + threonine [cytosol] + tyrosine [extracellular]
   Genes: SLC7A6
   Evidence: PMID 14770309, 14770310 Closed in the default model.

1107. MAR05704
   Na+ [extracellular] + threonine [cytosol] + tyrosine [extracellular] -> Na+ [cytosol] + threonine [extracellular] + tyrosine [cytosol]
   Genes: SLC7A6
   Evidence: PMID 14770309, 14770310 Closed in the default model.

1108. MAR05794
   Na+ [extracellular] + threonine [extracellular] + valine [cytosol] -> Na+ [cytosol] + threonine [cytosol] + valine [extracellular]
   Genes: SLC7A6
   Evidence: PMID 14770309, 14770310 Closed in the default model.

1109. MAR05779
   Na+ [extracellular] + threonine [cytosol] + valine [extracellular] -> Na+ [cytosol] + threonine [extracellular] + valine [cytosol]
   Genes: SLC7A6
   Evidence: PMID 14770309, 14770310 Closed in the default model.

1110. Transport of L-Threonine by Atb0 Transporter
   chloride [extracellular] + 2 Na+ [extracellular] + threonine [extracellular] -> chloride [cytosol] + 2 Na+ [cytosol] + threonine [cytosol]
   Genes: SLC6A14
   Evidence: PMID 18195088 Closed in the default model.

1111. MAR05952
   ornithine [extracellular] + threonine [cytosol] -> ornithine [cytosol] + threonine [extracellular]
   Genes: SLC7A9 and SLC7A6 and SLC3A1
   Evidence: PMID 14770309, 14770310 Closed in the default model.

1112. MAR05117
   threonine [cytosol] -> threonine [mitochondria]
   Evidence: PMID 911815, 12930836, 16288981 Closed in the default model.

1113. MAR05089
   valine [cytosol] -> valine [extracellular]
   Genes: (SLC7A8 and SLC3A2) or SLC7A2 or SLC7A5 or SLC36A1 or SLC7A1 or SLC43A1 or SLC7A7 or SLC7A3 or SLC43A2
   Evidence: PMID 12930836, 16288981, 911815, 10049700, 10574970, 11389679, 11557028, 11564694, 12824232, 14574404 Closed in the default model.

1114. MAR05314
   Na+ [extracellular] + valine [extracellular] -> Na+ [cytosol] + valine [cytosol]
   Genes: SLC6A15 or SLC6A19 or SLC6A14
   Evidence: PMID 12930836, 17322374 Closed in the default model.

1115. MAR05546
   tyrosine [cytosol] + valine [extracellular] <-> tyrosine [extracellular] + valine [cytosol]
   Genes: SLC7A5
   Evidence: PMID 14770309, 14770310

1116. MAR05318
   Na+ [extracellular] + tyrosine [extracellular] -> Na+ [cytosol] + tyrosine [cytosol]
   Genes: SLC6A19 or SLC6A14 Closed in the default model.

1117. MAR05074
   tyrosine [cytosol] -> tyrosine [extracellular]
   Genes: (SLC7A8 and SLC3A2) or SLC7A2 or SLC7A5 or SLC16A10 or SLC36A1 or SLC7A1 or SLC43A1 or SLC7A7 or SLC7A3 or SLC43A2
   Evidence: PMID 12930836, 16288981, 911815, 10049700, 10574970, 11389679, 11557028, 11564694, 12824232, 14574404 Closed in the default model.

1118. MAR05524
   tryptophan [cytosol] + tyrosine [extracellular] <-> tryptophan [extracellular] + tyrosine [cytosol]
   Genes: SLC7A5
   Evidence: PMID 14770309, 14770310

1119. MAR05317
   Na+ [extracellular] + tryptophan [extracellular] -> Na+ [cytosol] + tryptophan [cytosol]
   Genes: SLC6A19 or SLC6A14 Closed in the default model.

1120. MAR05080
   tryptophan [cytosol] -> tryptophan [extracellular]
   Genes: (SLC7A8 and SLC3A2) or SLC7A2 or SLC7A5 or SLC16A10 or SLC36A1 or SLC7A1 or SLC43A1 or SLC7A7 or SLC7A3 or SLC43A2
   Evidence: PMID 12930836, 16288981, 911815, 10049700, 10574970, 11389679, 11557028, 11564694, 12824232, 14574404 Closed in the default model.

1121. MAR05668
   Na+ [extracellular] + tryptophan [extracellular] + tyrosine [cytosol] -> Na+ [cytosol] + tryptophan [cytosol] + tyrosine [extracellular]
   Genes: SLC7A6 or SLC7A5
   Evidence: PMID 14770309, 14770310 Closed in the default model.

1122. MAR05529
   tryptophan [cytosol] + valine [extracellular] -> tryptophan [extracellular] + valine [cytosol]
   Genes: SLC7A5 or ABCA1
   Evidence: PMID 14770309, 14770310 Closed in the default model.

1123. MAR05673
   Na+ [extracellular] + tryptophan [extracellular] + valine [cytosol] -> Na+ [cytosol] + tryptophan [cytosol] + valine [extracellular]
   Genes: SLC7A6 or SLC7A5
   Evidence: PMID 14770309, 14770310 Closed in the default model.

1124. MAR05697
   Na+ [extracellular] + tryptophan [cytosol] + tyrosine [extracellular] -> Na+ [cytosol] + tryptophan [extracellular] + tyrosine [cytosol]
   Genes: SLC7A6
   Evidence: PMID 14770309, 14770310 Closed in the default model.

1125. Transport of L-Tryptophan by Atb0 Transporter
   chloride [extracellular] + 2 Na+ [extracellular] + tryptophan [extracellular] -> chloride [cytosol] + 2 Na+ [cytosol] + tryptophan [cytosol]
   Genes: SLC6A14
   Evidence: PMID 18195088 Closed in the default model.

1126. MAR05772
   Na+ [extracellular] + tryptophan [cytosol] + valine [extracellular] -> Na+ [cytosol] + tryptophan [extracellular] + valine [cytosol]
   Genes: SLC7A6
   Evidence: PMID 14770309, 14770310 Closed in the default model.

1127. Transport of 3-Hydroxy-L-Kynurenine
   tryptophan [cytosol] + 3-hydroxy-L-kynurenine [extracellular] <-> 3-hydroxy-L-kynurenine [cytosol] + tryptophan [extracellular]
   Genes: SLC7A5

1128. Tyrptophan Transport by B0At3
   chloride [extracellular] + Na+ [extracellular] + tryptophan [extracellular] -> chloride [cytosol] + Na+ [cytosol] + tryptophan [cytosol]
   Genes: CLTRN and SLC6A18 Closed in the default model.

1129. MAR05703
   Na+ [extracellular] + tyrosine [extracellular] + valine [cytosol] -> Na+ [cytosol] + tyrosine [cytosol] + valine [extracellular]
   Genes: SLC7A6
   Evidence: PMID 14770309, 14770310 Closed in the default model.

1130. MAR05774
   Na+ [extracellular] + tyrosine [cytosol] + valine [extracellular] -> Na+ [cytosol] + tyrosine [extracellular] + valine [cytosol]
   Genes: SLC7A6
   Evidence: PMID 14770309, 14770310 Closed in the default model.

1131. Transport of L-Tyrosine by Atb0 Transporter
   chloride [extracellular] + 2 Na+ [extracellular] + tyrosine [extracellular] -> chloride [cytosol] + 2 Na+ [cytosol] + tyrosine [cytosol]
   Genes: SLC6A14
   Evidence: PMID 18195088 Closed in the default model.

1132. MAR05099
   tyrosine [cytosol] + H+ [inner mitochondria] -> H+ [mitochondria] + tyrosine [mitochondria]
   Evidence: PMID 12930836, 16288981, 911815, 10049700, 10574970, 11389679, 11557028, 11564694, 12824232, 14574404 Closed in the default model.

1133. Vesicular Transport
   tyrosine [cytosol] -> tyrosine [mitochondria]
   Evidence: PMID 10049700, 10574970, 11389679, 11557028, 11564694, 12824232, 12930836, 14574404, 16288981, 911815 Closed in the default model.

1134. Tyrosine Transport by B0At3
   chloride [extracellular] + Na+ [extracellular] + tyrosine [extracellular] -> chloride [cytosol] + Na+ [cytosol] + tyrosine [cytosol]
   Genes: CLTRN and SLC6A18 Closed in the default model.

1135. MAR05951
   ornithine [extracellular] + valine [cytosol] -> ornithine [cytosol] + valine [extracellular]
   Genes: SLC7A9 and SLC7A6 and SLC3A1
   Evidence: PMID 14770309, 14770310 Closed in the default model.

1136. MAR09598
   chloride [extracellular] + 2 Na+ [extracellular] + valine [extracellular] -> chloride [cytosol] + 2 Na+ [cytosol] + valine [cytosol]
   Genes: SLC6A9 or SLC6A14 Closed in the default model.

1137. MAR05118
   valine [cytosol] + H+ [inner mitochondria] -> H+ [mitochondria] + valine [mitochondria] Closed in the default model.

1138. Valine Reversible Mitochondrial Transport
   valine [cytosol] <-> valine [mitochondria]
   Evidence: PMID 11004451

1139. Valine Transport by B0At3
   chloride [extracellular] + Na+ [extracellular] + valine [extracellular] -> chloride [cytosol] + Na+ [cytosol] + valine [cytosol]
   Genes: CLTRN and SLC6A18 Closed in the default model.

1140. MAR05115
   phenylalanine [cytosol] + H+ [inner mitochondria] -> H+ [mitochondria] + phenylalanine [mitochondria]

1141. MAR05116
   phenylalanine [mitochondria] + H+ [inner mitochondria] -> H+ [mitochondria] + phenylalanine [cytosol] Closed in the default model.

1142. Transport of L-Kynurenine
   phenylalanine [cytosol] + kynurenine [extracellular] -> kynurenine [cytosol] + phenylalanine [extracellular]
   Genes: SLC7A8 Closed in the default model.

1143. MAR05921
   homoserine [cytosol] + lysine [extracellular] -> homoserine [extracellular] + lysine [cytosol]
   Genes: SLC7A9 and SLC7A6 and SLC3A1
   Evidence: PMID 14770309, 14770310 Closed in the default model.

1144. MAR06379
   homoserine [extracellular] + Na+ [extracellular] -> homoserine [cytosol] + Na+ [cytosol]
   Genes: SLC7A2 or SLC7A1 or SLC7A3
   Evidence: PMID 12845534, 10823827, 11452978, 15632147 Closed in the default model.

1145. MAR05953
   homoserine [cytosol] + ornithine [extracellular] -> homoserine [extracellular] + ornithine [cytosol]
   Genes: SLC7A9 and SLC7A6 and SLC3A1
   Evidence: PMID 14770309, 14770310 Closed in the default model.

1146. MAR06383
   H+ [cytosol] + homoserine [extracellular] + Na+ [extracellular] -> H+ [extracellular] + homoserine [cytosol] + Na+ [cytosol]
   Genes: SLC7A2 or SLC7A1 or SLC7A3
   Evidence: PMID 12845534 Closed in the default model.

1147. MAR08917
   lysine [extracellular] + Na+ [extracellular] -> lysine [cytosol] + Na+ [cytosol]
   Genes: SLC22A5 or SLC6A14 Closed in the default model.

1148. MAR09596
   chloride [extracellular] + lysine [extracellular] + 2 Na+ [extracellular] -> chloride [cytosol] + lysine [cytosol] + 2 Na+ [cytosol]
   Genes: SLC6A9 or SLC6A14 Closed in the default model.

1149. Hydrolysis of Leucylleucine
   H2O + Leucylleucine <-> 2 leucine  (cytosol)
   Genes: LAP3
   Evidence: PMID 1908238, 1931152

1150. MAR05107
   isoleucine [cytosol] + H+ [inner mitochondria] -> H+ [mitochondria] + isoleucine [mitochondria] Closed in the default model.

1151. Transport of Isoleucine, Mitochondrial, EC 1.1.1.42
   isoleucine [cytosol] <-> isoleucine [mitochondria]
   Evidence: PMID 11004451

1152. MAR06384
   H+ [cytosol] + histidine [extracellular] + Na+ [extracellular] -> H+ [extracellular] + histidine [cytosol] + Na+ [cytosol]
   Genes: SLC38A5 or SLC38A2 or SLC6A14
   Evidence: PMID 12845534 Closed in the default model.

1153. MAR09593
   chloride [extracellular] + histidine [extracellular] + 2 Na+ [extracellular] -> chloride [cytosol] + histidine [cytosol] + 2 Na+ [cytosol]
   Genes: SLC6A9 or SLC6A14 Closed in the default model.

1154. MAR04982
   sarcosine [cytosol] <-> sarcosine [extracellular]
   Evidence: PMID 11004451, 4684694, 5096515, 7388024

1155. MAR08731
   sarcosine [cytosol] -> sarcosine [mitochondria] Closed in the default model.

1156. MAR03850
   sarcosine [cytosol] -> sarcosine [peroxisome] Closed in the default model.

1157. Transport of L-Glutamine by Atb0 Transporter
   chloride [extracellular] + glutamine [extracellular] + 2 Na+ [extracellular] -> chloride [cytosol] + glutamine [cytosol] + 2 Na+ [cytosol]
   Genes: SLC6A14
   Evidence: PMID 18195088 Closed in the default model.

1158. Glutamine Transport by B0At3
   chloride [extracellular] + glutamine [extracellular] + Na+ [extracellular] -> chloride [cytosol] + glutamine [cytosol] + Na+ [cytosol]
   Genes: CLTRN and SLC6A18 Closed in the default model.

1159. Diffusion of Putriscine into the Endothelial Cells
   putrescine [extracellular] <-> putrescine [cytosol]
   Evidence: PMID 9505881, 11564949

1160. MAR04959
   putrescine [cytosol] <-> putrescine [mitochondria]
   Evidence: PMID 1526979

1161. Transport of Hydroxy-Proline
   alanine [extracellular] + Na+ [extracellular] + trans-4-hydroxy-L-proline [cytosol] -> alanine [cytosol] + Na+ [cytosol] + trans-4-hydroxy-L-proline [extracellular]
   Genes: SLC1A4
   Evidence: PMID 14502423, 17475673

1162. Transport of L-Oh-Proline by the Apical Imino Amino Acid Transporters in Kidney And Intestine
   chloride [extracellular] + 2 Na+ [extracellular] + trans-4-hydroxy-L-proline [extracellular] -> chloride [cytosol] + 2 Na+ [cytosol] + trans-4-hydroxy-L-proline [cytosol]
   Genes: CLTRN and SLC6A20
   Evidence: PMID 19657969, 15632147, 18195088, 18400692, 19184091